One subsystem of AGORA2 Escherichia coli EC1848, a genome-scale metabolic model of Escherichia coli EC1848, version 2.01: 12 reactions and 25 genes.

- D-Glutamate <-> 5-Oxo-D-proline + H2O in the cytosol. D-Glutamate hydro-lyase (cyclizing), encoded by BC05_RS08265.
- D-Glutamate <-> L-glutamate in the cytosol. glutamate racemase (EC 5.1.1.3), encoded by 1005543.3.5102.peg.
- 4-Aminobutanoate + 2-Oxoglutarate <-> L-glutamate + Succinic semialdehyde in the cytosol. 4-aminobutyrate transaminase (EC 2.6.1.19), encoded by BC05_RS15650 or BC05_RS08080.
- 2-Oxoglutarate + L-alanine <-> L-glutamate + Pyruvate in the cytosol. L-Alanine Transaminase (EC 2.6.1.2), encoded by 1005543.3.3221.peg.
- ATP + L-glutamate + H+ <-> ADP + L-Glutamyl 1-phosphate in the cytosol. ATP:L-glutamate 1-phosphotransferase, encoded by WP_001301560.1 or BC05_RS06720.
- ATP + L-glutamate + Ammonium -> ADP + L-glutamine + H+ + phosphate in the cytosol. Glutamine Synthetase (EC 6.3.1.2), encoded by 1005543.3.4988_18.peg.
- L-glutamine + H2O -> L-glutamate + Ammonium in the cytosol. glutaminase (EC 1.4.1.13, 1.4.7.1, 3.5.1.2, 3.5.1.38, 4.3.3.6, 6.3.4.2, 6.3.5.2, 6.3.5.4, 6.3.5.5), encoded by 1005543.3.2173.peg or 1005543.3.767.peg.
- L-glutamate + H+ -> 4-Aminobutanoate + CO2 in the cytosol. Glutamate Decarboxylase (EC 4.1.1.15), encoded by (WP_000358920.1 or BC05_RS14965 or BC05_RS14975 or WP_001449236.1 or BC05_RS03865 or BC05_RS03870) or (WP_000978640.1 or WP_001295380.1).
- 2 L-glutamate + NADP+ <-> 2-Oxoglutarate + L-glutamine + H+ + NADPH in the cytosol. L-Glutamate:NADP+ oxidoreductase (transaminating) (EC 1.4.1.13), encoded by (BC05_RS08210 or BC05_RS05340) and BC05_RS05345.
- 2-Oxoglutarate + L-glutamine + H+ + NADH -> 2 L-glutamate + NAD+ in the cytosol. glutamate synthase (NADH2) (EC 1.4.1.13), encoded by 1005543.3.3904_2.peg or 1005543.3.4249_1.peg or 1005543.3.4250_2.peg.
- 1-Pyrroline-5-carboxylate + 2 H2O + NAD+ -> L-glutamate + H+ + NADH in the cytosol. 1-pyrroline-5-carboxylate dehydrogenase (EC 1.5.1.12), encoded by BC05_RS18390.
- L-Glutamate 5-semialdehyde + H2O + NAD+ -> L-glutamate + 2 H+ + NADH in the cytosol. 1-pyrroline-5-carboxylate dehydrogenase (EC 1.5.1.12), encoded by BC05_RS18390.

Subsystem: Glutamate metabolism